Glycerophospholipid metabolism in an organism or community that the file does not name (part 2 of 2)
Subsystem of iS_1188 (pascalaldo/bigg_models_data), a genome-scale metabolic model of an organism or community that the file does not name. It holds 226 reactions and 24 genes.
The model file names no subsystems; reactions are grouped by the subsystem or pathway that their identifiers have in BiGG, VMH, KEGG or MetaCyc, so a group may be only a fragment of its pathway.

115. acylphosphatase (C16:1) (APH161)
   H2O + Hexadecanoyl-phosphate (n-C16:1) → 2 H+ + Hexadecenoate (n-C16:1) + Phosphate  (cytosol)
   Genes: S1036

116. 2-acyl-glycerophospho-ethanolamine acyltransferase (n-C16:1) (2AGPEAT161)
   2-Acyl-sn-glycero-3-phosphoethanolamine (n-C16:1) + ATP + Hexadecenoate (n-C16:1) → AMP + phosphatidylethanolamine (dihexadec-9enoyl, n-C16:1) + Diphosphate  (cytosol)
   Genes: S3044

117. 2-acyl-glycerophospho-glycerol acyltransferase (n-C16:1) (2AGPGAT161)
   2-Acyl-sn-glycero-3-phosphoglycerol (n-C16:1) + ATP + Hexadecenoate (n-C16:1) → AMP + Phosphatidylglycerol (dihexadec-9-enoyl, n-C16:1) + Diphosphate  (cytosol)
   Genes: S3044

118. acyl-(acyl carrier protein):phosphate acyltransferase (C18:0) (ACPPAT180)
   H+ + Octadecanoyl-ACP (n-C18:0ACP) + Phosphate → acyl carrier protein + Octadecanoyl-phosphate (n-C18:0)  (cytosol)
   Genes: S1178 and S1174

119. acylphosphatase (C18:0) (APH180)
   H2O + Octadecanoyl-phosphate (n-C18:0) → 2 H+ + octadecanoate (n-C18:0) + Phosphate  (cytosol)
   Genes: S1036

120. 2-acyl-glycerophospho-ethanolamine acyltransferase (n-C18:0) (2AGPEAT180), EC 2.3.1.40
   2-Acyl-sn-glycero-3-phosphoethanolamine (n-C18:0) + ATP + octadecanoate (n-C18:0) → AMP + phosphatidylethanolamine (dioctadecanoyl, n-C18:0) + Diphosphate  (cytosol)
   Genes: S3044

121. 2-acyl-glycerophospho-glycerol acyltransferase (n-C18:0) (2AGPGAT180)
   2-Acyl-sn-glycero-3-phosphoglycerol (n-C18:0) + ATP + octadecanoate (n-C18:0) → AMP + Phosphatidylglycerol (dioctadecanoyl, n-C18:0) + Diphosphate  (cytosol)
   Genes: S3044

122. acyl-(acyl carrier protein):phosphate acyltransferase (C18:1) (ACPPAT181)
   H+ + cis-octadec-11-enoyl-[acyl-carrier protein] (n-C18:1) + Phosphate → acyl carrier protein + Octadecanoyl-phosphate (n-C18:1)  (cytosol)
   Genes: S1178 and S1174

123. acylphosphatase (C18:1) (APH181)
   H2O + Octadecanoyl-phosphate (n-C18:1) → 2 H+ + octadecenoate (n-C18:1) + Phosphate  (cytosol)
   Genes: S1036

124. 2-acyl-glycerophospho-ethanolamine acyltransferase (n-C18:1) (2AGPEAT181)
   2-Acyl-sn-glycero-3-phosphoethanolamine (n-C18:1) + ATP + octadecenoate (n-C18:1) → AMP + phosphatidylethanolamine (dioctadec-11-enoyl, n-C18:1) + Diphosphate  (cytosol)
   Genes: S3044

125. 2-acyl-glycerophospho-glycerol acyltransferase (n-C18:1) (2AGPGAT181)
   2-Acyl-sn-glycero-3-phosphoglycerol (n-C18:1) + ATP + octadecenoate (n-C18:1) → AMP + Phosphatidylglycerol (dioctadec-11-enoyl, n-C18:1) + Diphosphate  (cytosol)
   Genes: S3044

126. apolipoprotein N-acyltransferase (phosphatidylethanolamine, periplasm) (ALPATE160pp)
   applipoprotein + phosphatidylethanolamine (dihexadecanoyl, n-C16:0) → 2-Acyl-sn-glycero-3-phosphoethanolamine (n-C16:0) + lipoprotein  (periplasm)
   Genes: S0647 and S1839

127. Glycerophosphodiester phosphodiesterase (Glycerophosphocholine) (GPDDA1), EC 3.1.4.2, 3.1.4.46
   sn-Glycero-3-phosphocholine + H2O → Choline + Glycerol 3-phosphate + H+  (cytosol)
   Genes: S4296

128. Glycerophosphodiester phosphodiesterase (Glycerophosphocholine) (GPDDA1pp), EC 3.1.4.2, 3.1.4.46
   sn-Glycero-3-phosphocholine + H2O → Choline + Glycerol 3-phosphate + H+  (periplasm)
   Genes: S2454

129. Glycerophosphodiester phosphodiesterase (Glycerophosphoethanolamine) (GPDDA2pp), EC 3.1.4.2, 3.1.4.46
   sn-Glycero-3-phosphoethanolamine + H2O → Ethanolamine + Glycerol 3-phosphate + H+  (periplasm)
   Genes: S2454

130. Glycerophosphodiester phosphodiesterase (Glycerophosphoserine) (GPDDA3), EC 3.1.4.46
   Glycerophosphoserine + H2O → Glycerol 3-phosphate + H+ + L-Serine  (cytosol)
   Genes: S4296

131. Glycerophosphodiester phosphodiesterase (Glycerophosphoserine) (GPDDA3pp), EC 3.1.4.46
   Glycerophosphoserine + H2O → Glycerol 3-phosphate + H+ + L-Serine  (periplasm)
   Genes: S2454

132. Glycerophosphodiester phosphodiesterase (Glycerophosphoglycerol) (GPDDA4pp), EC 3.1.4.46
   Glycerophosphoglycerol + H2O → Glycerol 3-phosphate + Glycerol + H+  (periplasm)
   Genes: S2454

133. cardiolipin synthase (periplasmic, n-C12:0) (CLPNS120pp)
   2 Phosphatidylglycerol (didodecanoyl, n-C12:0) ⇌ cardiolipin (tetradodecanoyl, n-C12:0) + Glycerol  (periplasm)
   Genes: S0780 or S1336

134. cardiolipin hydrolase (periplasm, n-C12:0) (CLPNH120pp)
   cardiolipin (tetradodecanoyl, n-C12:0) + H2O → H+ + 1,2-didodecanoyl-sn-glycerol 3-phosphate + Phosphatidylglycerol (didodecanoyl, n-C12:0)  (periplasm)

135. Phosphatidate phosphatase (periplasmic, n-C12:0) (PAPA120pp)
   H2O + 1,2-didodecanoyl-sn-glycerol 3-phosphate → 1,2-Diacyl-sn-glycerol (didodecanoyl, n-C12:0) + Phosphate  (periplasm)
   Genes: S1365

136. Phospholipase A1 (phosphatidate, n-C12:0) (periplasm) (PLIPA1A120pp), EC 3.1.1.32
   H2O + 1,2-didodecanoyl-sn-glycerol 3-phosphate → 2-dodecanoyl-sn-glycerol 3-phosphate + Dodecanoate (n-C12:0)  (periplasm)
   Genes: S3856

137. Phospholipase A2 (phosphatidate, n-C12:0) (periplasm) (PLIPA2A120pp), EC 3.1.1.4
   H2O + 1,2-didodecanoyl-sn-glycerol 3-phosphate → 1-dodecanoyl-sn-glycerol 3-phosphate + Dodecanoate (n-C12:0) + H+  (periplasm)
   Genes: S3856

138. Phospholipase A1 (phosphatidylglycerol, n-C12:0) (periplasm) (PLIPA1G120pp)
   H2O + Phosphatidylglycerol (didodecanoyl, n-C12:0) → 2-Acyl-sn-glycero-3-phosphoglycerol (n-C12:0) + Dodecanoate (n-C12:0) + H+  (periplasm)
   Genes: S3856

139. Phospholipase A2 (phosphatidylglycerol, n-C12:0) (periplasm) (PLIPA2G120pp)
   H2O + Phosphatidylglycerol (didodecanoyl, n-C12:0) → 1-Acyl-sn-glycero-3-phosphoglycerol (n-C12:0) + Dodecanoate (n-C12:0) + H+  (periplasm)
   Genes: S3856

140. cardiolipin synthase (periplasmic, n-C14:0) (CLPNS140pp)
   2 Phosphatidylglycerol (ditetradecanoyl, n-C14:0) ⇌ cardiolipin (tetratetradecanoyl, n-C14:0) + Glycerol  (periplasm)
   Genes: S1336 or S0780

141. cardiolipin hydrolase (periplasm, n-C14:0) (CLPNH140pp)
   cardiolipin (tetratetradecanoyl, n-C14:0) + H2O → H+ + 1,2-ditetradecanoyl-sn-glycerol 3-phosphate + Phosphatidylglycerol (ditetradecanoyl, n-C14:0)  (periplasm)

142. Phosphatidate phosphatase (periplasmic, n-C14:0) (PAPA140pp)
   H2O + 1,2-ditetradecanoyl-sn-glycerol 3-phosphate → 1,2-Diacyl-sn-glycerol (ditetradecanoyl, n-C14:0) + Phosphate  (periplasm)
   Genes: S1365

143. Phospholipase A1 (phosphatidate, n-C14:0) (periplasm) (PLIPA1A140pp), EC 3.1.1.32
   H2O + 1,2-ditetradecanoyl-sn-glycerol 3-phosphate → 2-tetradecanoyl-sn-glycerol 3-phosphate + tetradecanoate (n-C14:0)  (periplasm)
   Genes: S3856

144. Phospholipase A2 (phosphatidate, n-C14:0) (periplasm) (PLIPA2A140pp), EC 3.1.1.4
   H2O + 1,2-ditetradecanoyl-sn-glycerol 3-phosphate → 1-tetradecanoyl-sn-glycerol 3-phosphate + H+ + tetradecanoate (n-C14:0)  (periplasm)
   Genes: S3856

145. Phospholipase A1 (phosphatidylglycerol, n-C14:0) (periplasm) (PLIPA1G140pp)
   H2O + Phosphatidylglycerol (ditetradecanoyl, n-C14:0) → 2-Acyl-sn-glycero-3-phosphoglycerol (n-C14:0) + H+ + tetradecanoate (n-C14:0)  (periplasm)
   Genes: S3856

146. Phospholipase A2 (phosphatidylglycerol, n-C14:0) (periplasm) (PLIPA2G140pp)
   H2O + Phosphatidylglycerol (ditetradecanoyl, n-C14:0) → 1-Acyl-sn-glycero-3-phosphoglycerol (n-C14:0) + H+ + tetradecanoate (n-C14:0)  (periplasm)
   Genes: S3856

147. cardiolipin synthase (periplasmic, n-C14:1) (CLPNS141pp)
   2 Phosphatidylglycerol (ditetradec-7-enoyl, n-C14:1) ⇌ cardiolipin (tetratetradec-7-enoyl, n-C14:1) + Glycerol  (periplasm)
   Genes: S0780 or S1336

148. cardiolipin hydrolase (periplasm, n-C14:1) (CLPNH141pp)
   cardiolipin (tetratetradec-7-enoyl, n-C14:1) + H2O → H+ + 1,2-ditetradec-7-enoyl-sn-glycerol 3-phosphate + Phosphatidylglycerol (ditetradec-7-enoyl, n-C14:1)  (periplasm)

149. Phosphatidate phosphatase (periplasmic, n-C14:1) (PAPA141pp)
   H2O + 1,2-ditetradec-7-enoyl-sn-glycerol 3-phosphate → 1,2-Diacyl-sn-glycerol (ditetradec-7-enoyl, n-C14:1) + Phosphate  (periplasm)
   Genes: S1365

150. Phospholipase A1 (phosphatidate, n-C14:1) (periplasm) (PLIPA1A141pp), EC 3.1.1.32
   H2O + 1,2-ditetradec-7-enoyl-sn-glycerol 3-phosphate → 2-tetradec-7-enoyl-sn-glycerol 3-phosphate + tetradecenoate (n-C14:1)  (periplasm)
   Genes: S3856

151. Phospholipase A2 (phosphatidate, n-C14:1) (periplasm) (PLIPA2A141pp), EC 3.1.1.4
   H2O + 1,2-ditetradec-7-enoyl-sn-glycerol 3-phosphate → 1-tetradec-7-enoyl-sn-glycerol 3-phosphate + H+ + tetradecenoate (n-C14:1)  (periplasm)
   Genes: S3856

152. Phospholipase A1 (phosphatidylglycerol, n-C14:1) (periplasm) (PLIPA1G141pp)
   H2O + Phosphatidylglycerol (ditetradec-7-enoyl, n-C14:1) → 2-Acyl-sn-glycero-3-phosphoglycerol (n-C14:1) + H+ + tetradecenoate (n-C14:1)  (periplasm)
   Genes: S3856

153. Phospholipase A2 (phosphatidylglycerol, n-C14:1) (periplasm) (PLIPA2G141pp)
   H2O + Phosphatidylglycerol (ditetradec-7-enoyl, n-C14:1) → 1-Acyl-sn-glycero-3-phosphoglycerol (n-C14:1) + H+ + tetradecenoate (n-C14:1)  (periplasm)
   Genes: S3856

154. cardiolipin synthase (periplasmic, n-C16:0) (CLPNS160pp)
   2 Phosphatidylglycerol (dihexadecanoyl, n-C16:0) ⇌ cardiolipin (tetrahexadecanoyl, n-C16:0) + Glycerol  (periplasm)
   Genes: S0780 or S1336

155. cardiolipin hydrolase (periplasm, n-C16:0) (CLPNH160pp)
   cardiolipin (tetrahexadecanoyl, n-C16:0) + H2O → H+ + 1,2-dihexadecanoyl-sn-glycerol 3-phosphate + Phosphatidylglycerol (dihexadecanoyl, n-C16:0)  (periplasm)

156. Phosphatidate phosphatase (periplasmic, n-C16:0) (PAPA160pp), EC 3.1.3.4
   H2O + 1,2-dihexadecanoyl-sn-glycerol 3-phosphate → 1,2-Diacyl-sn-glycerol (dihexadecanoyl, n-C16:0) + Phosphate  (periplasm)
   Genes: S1365

157. Phospholipase A1 (phosphatidate, n-C16:0) (periplasm) (PLIPA1A160pp), EC 3.1.1.32
   H2O + 1,2-dihexadecanoyl-sn-glycerol 3-phosphate → 2-hexadecanoyl-sn-glycerol 3-phosphate + Hexadecanoate (n-C16:0)  (periplasm)
   Genes: S3856

158. Phospholipase A2 (phosphatidate, n-C16:0) (periplasm) (PLIPA2A160pp), EC 3.1.1.4
   H2O + 1,2-dihexadecanoyl-sn-glycerol 3-phosphate → 1-hexadecanoyl-sn-glycerol 3-phosphate + H+ + Hexadecanoate (n-C16:0)  (periplasm)
   Genes: S3856

159. apolipoprotein N-acyltransferase (phosphatidylglycerol, periplasm) (ALPATG160pp)
   applipoprotein + Phosphatidylglycerol (dihexadecanoyl, n-C16:0) → 2-Acyl-sn-glycero-3-phosphoglycerol (n-C16:0) + lipoprotein  (periplasm)
   Genes: S0647 and S1839

160. Phospholipase A1 (phosphatidylglycerol, n-C16:0) (periplasm) (PLIPA1G160pp)
   H2O + Phosphatidylglycerol (dihexadecanoyl, n-C16:0) → 2-Acyl-sn-glycero-3-phosphoglycerol (n-C16:0) + H+ + Hexadecanoate (n-C16:0)  (periplasm)
   Genes: S3856

161. Phospholipase A2 (phosphatidylglycerol, n-C16:0) (periplasm) (PLIPA2G160pp)
   H2O + Phosphatidylglycerol (dihexadecanoyl, n-C16:0) → 1-Acyl-sn-glycero-3-phosphoglycerol (n-C16:0) + H+ + Hexadecanoate (n-C16:0)  (periplasm)
   Genes: S3856

162. cardiolipin synthase (periplasmic, n-C16:1) (CLPNS161pp)
   2 Phosphatidylglycerol (dihexadec-9-enoyl, n-C16:1) ⇌ cardiolipin (tetrahexadec-9-enoyl, n-C16:1) + Glycerol  (periplasm)
   Genes: S1336 or S0780

163. cardiolipin hydrolase (periplasm, n-C16:1) (CLPNH161pp)
   cardiolipin (tetrahexadec-9-enoyl, n-C16:1) + H2O → H+ + 1,2-dihexadec-9-enoyl-sn-glycerol 3-phosphate + Phosphatidylglycerol (dihexadec-9-enoyl, n-C16:1)  (periplasm)

164. Phosphatidate phosphatase (periplasmic, n-C16:1) (PAPA161pp)
   H2O + 1,2-dihexadec-9-enoyl-sn-glycerol 3-phosphate → 1,2-Diacyl-sn-glycerol (dihexadec-9-enoyl, n-C16:1) + Phosphate  (periplasm)
   Genes: S1365

165. Phospholipase A1 (phosphatidate, n-C16:1) (periplasm) (PLIPA1A161pp)
   H2O + 1,2-dihexadec-9-enoyl-sn-glycerol 3-phosphate → 2-hexadec-9-enoyl-sn-glycerol 3-phosphate + Hexadecenoate (n-C16:1)  (periplasm)
   Genes: S3856

166. Phospholipase A2 (phosphatidate, n-C16:1) (periplasm) (PLIPA2A161pp)
   H2O + 1,2-dihexadec-9-enoyl-sn-glycerol 3-phosphate → 1-hexadec-9-enoyl-sn-glycerol 3-phosphate + H+ + Hexadecenoate (n-C16:1)  (periplasm)
   Genes: S3856

167. Phospholipase A1 (phosphatidylglycerol, n-C16:1) (periplasm) (PLIPA1G161pp)
   H2O + Phosphatidylglycerol (dihexadec-9-enoyl, n-C16:1) → 2-Acyl-sn-glycero-3-phosphoglycerol (n-C16:1) + H+ + Hexadecenoate (n-C16:1)  (periplasm)
   Genes: S3856

168. Phospholipase A2 (phosphatidylglycerol, n-C16:1) (periplasm) (PLIPA2G161pp)
   H2O + Phosphatidylglycerol (dihexadec-9-enoyl, n-C16:1) → 1-Acyl-sn-glycero-3-phosphoglycerol (n-C16:1) + H+ + Hexadecenoate (n-C16:1)  (periplasm)
   Genes: S3856

169. cardiolipin synthase (periplasmic, n-C18:0) (CLPNS180pp)
   2 Phosphatidylglycerol (dioctadecanoyl, n-C18:0) ⇌ cardiolipin (tetraoctadecanoyl, n-C18:0) + Glycerol  (periplasm)
   Genes: S0780 or S1336

170. cardiolipin hydrolase (periplasm, n-C18:0) (CLPNH180pp)
   cardiolipin (tetraoctadecanoyl, n-C18:0) + H2O → H+ + 1,2-dioctadecanoyl-sn-glycerol 3-phosphate + Phosphatidylglycerol (dioctadecanoyl, n-C18:0)  (periplasm)

171. Phosphatidate phosphatase (periplasmic, n-C18:0) (PAPA180pp)
   H2O + 1,2-dioctadecanoyl-sn-glycerol 3-phosphate → 1,2-Diacyl-sn-glycerol (dioctadecanoyl, n-C18:0) + Phosphate  (periplasm)
   Genes: S1365

172. Phospholipase A1 (phosphatidate, n-C18:0) (periplasm) (PLIPA1A180pp), EC 3.1.1.32
   H2O + 1,2-dioctadecanoyl-sn-glycerol 3-phosphate → 2-octadecanoyl-sn-glycerol 3-phosphate + octadecanoate (n-C18:0)  (periplasm)
   Genes: S3856

173. Phospholipase A2 (phosphatidate, n-C18:0) (periplasm) (PLIPA2A180pp), EC 3.1.1.4
   H2O + 1,2-dioctadecanoyl-sn-glycerol 3-phosphate → 1-octadecanoyl-sn-glycerol 3-phosphate + H+ + octadecanoate (n-C18:0)  (periplasm)
   Genes: S3856

174. Phospholipase A1 (phosphatidylglycerol, n-C18:0) (periplasm) (PLIPA1G180pp)
   H2O + Phosphatidylglycerol (dioctadecanoyl, n-C18:0) → 2-Acyl-sn-glycero-3-phosphoglycerol (n-C18:0) + H+ + octadecanoate (n-C18:0)  (periplasm)
   Genes: S3856

175. Phospholipase A2 (phosphatidylglycerol, n-C18:0) (periplasm) (PLIPA2G180pp)
   H2O + Phosphatidylglycerol (dioctadecanoyl, n-C18:0) → 1-Acyl-sn-glycero-3-phosphoglycerol (n-C18:0) + H+ + octadecanoate (n-C18:0)  (periplasm)
   Genes: S3856

176. cardiolipin synthase (periplasmic, n-C18:1) (CLPNS181pp)
   2 Phosphatidylglycerol (dioctadec-11-enoyl, n-C18:1) ⇌ cardiolipin (tetraoctadec-11-enoyl, n-C18:1) + Glycerol  (periplasm)
   Genes: S0780 or S1336

177. cardiolipin hydrolase (periplasm, n-C18:1) (CLPNH181pp)
   cardiolipin (tetraoctadec-11-enoyl, n-C18:1) + H2O → H+ + 1,2-dioctadec-11-enoyl-sn-glycerol 3-phosphate + Phosphatidylglycerol (dioctadec-11-enoyl, n-C18:1)  (periplasm)

178. Phosphatidate phosphatase (periplasmic, n-C18:1) (PAPA181pp)
   H2O + 1,2-dioctadec-11-enoyl-sn-glycerol 3-phosphate → 1,2-Diacyl-sn-glycerol (dioctadec-11-enoyl, n-C18:1) + Phosphate  (periplasm)
   Genes: S1365

179. Phospholipase A1 (phosphatidate, n-C18:1) (periplasm) (PLIPA1A181pp)
   H2O + 1,2-dioctadec-11-enoyl-sn-glycerol 3-phosphate → 2-octadec-11-enoyl-sn-glycerol 3-phosphate + octadecenoate (n-C18:1)  (periplasm)
   Genes: S3856

180. Phospholipase A2 (phosphatidate, n-C18:1) (periplasm) (PLIPA2A181pp)
   H2O + 1,2-dioctadec-11-enoyl-sn-glycerol 3-phosphate → 1-octadec-11-enoyl-sn-glycerol 3-phosphate + H+ + octadecenoate (n-C18:1)  (periplasm)
   Genes: S3856

181. Phospholipase A1 (phosphatidylglycerol, n-C18:1) (periplasm) (PLIPA1G181pp)
   H2O + Phosphatidylglycerol (dioctadec-11-enoyl, n-C18:1) → 2-Acyl-sn-glycero-3-phosphoglycerol (n-C18:1) + H+ + octadecenoate (n-C18:1)  (periplasm)
   Genes: S3856

182. Phospholipase A2 (phosphatidylglycerol, n-C18:1) (periplasm) (PLIPA2G181pp)
   H2O + Phosphatidylglycerol (dioctadec-11-enoyl, n-C18:1) → 1-Acyl-sn-glycero-3-phosphoglycerol (n-C18:1) + H+ + octadecenoate (n-C18:1)  (periplasm)
   Genes: S3856

183. Glycerophosphodiester phosphodiesterase (Glycerophosphoinositol) (GPDDA5), EC 3.1.4.44
   sn-Glycero-3-phospho-1-inositol + H2O → Glycerol 3-phosphate + H+ + myo-Inositol  (cytosol)
   Genes: S4296

184. Glycerophosphodiester phosphodiesterase (Glycerophosphoinositol) (GPDDA5pp), EC 3.1.4.44
   sn-Glycero-3-phospho-1-inositol + H2O → Glycerol 3-phosphate + H+ + myo-Inositol  (periplasm)
   Genes: S2454

185. Lysophospholipase L2 (2-acylglycerophosphotidate, n-C12:0) (LPLIPAL2A120), EC 3.1.1.5
   2-dodecanoyl-sn-glycerol 3-phosphate + H2O → Dodecanoate (n-C12:0) + Glycerol 3-phosphate + 2 H+  (cytosol)
   Genes: S3852

186. Lysophospholipase L2 (2-acylglycerophosphotidate, n-C14:0) (LPLIPAL2A140), EC 3.1.1.5
   2-tetradecanoyl-sn-glycerol 3-phosphate + H2O → Glycerol 3-phosphate + 2 H+ + tetradecanoate (n-C14:0)  (cytosol)
   Genes: S3852

187. Lysophospholipase L2 (2-acylglycerophosphotidate, n-C14:1) (LPLIPAL2A141), EC 3.1.1.5
   2-tetradec-7-enoyl-sn-glycerol 3-phosphate + H2O → Glycerol 3-phosphate + 2 H+ + tetradecenoate (n-C14:1)  (cytosol)
   Genes: S3852

188. Lysophospholipase L2 (2-acylglycerophosphotidate, n-C16:0) (LPLIPAL2A160), EC 3.1.1.5
   2-hexadecanoyl-sn-glycerol 3-phosphate + H2O → Glycerol 3-phosphate + 2 H+ + Hexadecanoate (n-C16:0)  (cytosol)
   Genes: S3852

189. Lysophospholipase L2 (2-acylglycerophosphotidate, n-C16:1) (LPLIPAL2A161)
   2-hexadec-9-enoyl-sn-glycerol 3-phosphate + H2O → Glycerol 3-phosphate + 2 H+ + Hexadecenoate (n-C16:1)  (cytosol)
   Genes: S3852

190. Lysophospholipase L2 (2-acylglycerophosphotidate, n-C18:0) (LPLIPAL2A180), EC 3.1.1.5
   2-octadecanoyl-sn-glycerol 3-phosphate + H2O → Glycerol 3-phosphate + 2 H+ + octadecanoate (n-C18:0)  (cytosol)
   Genes: S3852

191. Lysophospholipase L2 (2-acylglycerophosphotidate, n-C18:1) (LPLIPAL2A181)
   2-octadec-11-enoyl-sn-glycerol 3-phosphate + H2O → Glycerol 3-phosphate + 2 H+ + octadecenoate (n-C18:1)  (cytosol)
   Genes: S3852

192. Lysophospholipase L2 (2-acylglycerophosphoethanolamine, n-C12:0) (LPLIPAL2E120)
   2-Acyl-sn-glycero-3-phosphoethanolamine (n-C12:0) + H2O → Dodecanoate (n-C12:0) + sn-Glycero-3-phosphoethanolamine + H+  (cytosol)
   Genes: S3852

193. Lysophospholipase L2 (2-acylglycerophosphoethanolamine, n-C14:0) (LPLIPAL2E140)
   2-Acyl-sn-glycero-3-phosphoethanolamine (n-C14:0) + H2O → sn-Glycero-3-phosphoethanolamine + H+ + tetradecanoate (n-C14:0)  (cytosol)
   Genes: S3852

194. Lysophospholipase L2 (2-acylglycerophosphoethanolamine, n-C14:1) (LPLIPAL2E141)
   2-Acyl-sn-glycero-3-phosphoethanolamine (n-C14:1) + H2O → sn-Glycero-3-phosphoethanolamine + H+ + tetradecenoate (n-C14:1)  (cytosol)
   Genes: S3852

195. Lysophospholipase L2 (2-acylglycerophosphoethanolamine, n-C16:0) (LPLIPAL2E160), EC 3.1.1.5
   2-Acyl-sn-glycero-3-phosphoethanolamine (n-C16:0) + H2O → sn-Glycero-3-phosphoethanolamine + H+ + Hexadecanoate (n-C16:0)  (cytosol)
   Genes: S3852

196. Lysophospholipase L2 (2-acylglycerophosphoethanolamine, n-C16:1) (LPLIPAL2E161)
   2-Acyl-sn-glycero-3-phosphoethanolamine (n-C16:1) + H2O → sn-Glycero-3-phosphoethanolamine + H+ + Hexadecenoate (n-C16:1)  (cytosol)
   Genes: S3852

197. Lysophospholipase L2 (2-acylglycerophosphoethanolamine, n-C18:0) (LPLIPAL2E180), EC 3.1.1.5
   2-Acyl-sn-glycero-3-phosphoethanolamine (n-C18:0) + H2O → sn-Glycero-3-phosphoethanolamine + H+ + octadecanoate (n-C18:0)  (cytosol)
   Genes: S3852

198. Lysophospholipase L2 (2-acylglycerophosphoethanolamine, n-C18:1) (LPLIPAL2E181)
   2-Acyl-sn-glycero-3-phosphoethanolamine (n-C18:1) + H2O → sn-Glycero-3-phosphoethanolamine + H+ + octadecenoate (n-C18:1)  (cytosol)
   Genes: S3852

199. Lysophospholipase L2 (2-acylglycerophosphoglycerol, n-C12:0) (LPLIPAL2G120)
   2-Acyl-sn-glycero-3-phosphoglycerol (n-C12:0) + H2O → Dodecanoate (n-C12:0) + Glycerophosphoglycerol + H+  (cytosol)
   Genes: S3852

200. Lysophospholipase L2 (2-acylglycerophosphoglycerol, n-C14:0) (LPLIPAL2G140)
   2-Acyl-sn-glycero-3-phosphoglycerol (n-C14:0) + H2O → Glycerophosphoglycerol + H+ + tetradecanoate (n-C14:0)  (cytosol)
   Genes: S3852

201. Lysophospholipase L2 (2-acylglycerophosphoglycerol, n-C14:1) (LPLIPAL2G141)
   2-Acyl-sn-glycero-3-phosphoglycerol (n-C14:1) + H2O → Glycerophosphoglycerol + H+ + tetradecenoate (n-C14:1)  (cytosol)
   Genes: S3852

202. Lysophospholipase L2 (2-acylglycerophosphoglycerol, n-C16:0) (LPLIPAL2G160)
   2-Acyl-sn-glycero-3-phosphoglycerol (n-C16:0) + H2O → Glycerophosphoglycerol + H+ + Hexadecanoate (n-C16:0)  (cytosol)
   Genes: S3852

203. Lysophospholipase L2 (2-acylglycerophosphoglycerol, n-C16:1) (LPLIPAL2G161)
   2-Acyl-sn-glycero-3-phosphoglycerol (n-C16:1) + H2O → Glycerophosphoglycerol + H+ + Hexadecenoate (n-C16:1)  (cytosol)
   Genes: S3852

204. Lysophospholipase L2 (2-acylglycerophosphoglycerol, n-C18:0) (LPLIPAL2G180)
   2-Acyl-sn-glycero-3-phosphoglycerol (n-C18:0) + H2O → Glycerophosphoglycerol + H+ + octadecanoate (n-C18:0)  (cytosol)
   Genes: S3852

205. Lysophospholipase L2 (2-acylglycerophosphoglycerol, n-C18:1) (LPLIPAL2G181)
   2-Acyl-sn-glycero-3-phosphoglycerol (n-C18:1) + H2O → Glycerophosphoglycerol + H+ + octadecenoate (n-C18:1)  (cytosol)
   Genes: S3852

206. phosphatidylglycerol phosphate phosphatase (periplasm, n-C14:0) (PGPP120pp), EC 3.1.3.27
   H2O + Phosphatidylglycerophosphate (didodecanoyl, n-C12:0) → Phosphatidylglycerol (didodecanoyl, n-C12:0) + Phosphate  (periplasm)
   Genes: S0363 or S1365

207. phosphatidylglycerol phosphate phosphatase (periplasm, n-C14:0) (PGPP140pp)
   H2O + Phosphatidylglycerophosphate (ditetradecanoyl, n-C14:0) → Phosphatidylglycerol (ditetradecanoyl, n-C14:0) + Phosphate  (periplasm)
   Genes: S0363 or S1365

208. phosphatidylglycerol phosphate phosphatase (periplasm, n-C14:1) (PGPP141pp)
   H2O + Phosphatidylglycerophosphate (ditetradec-7-enoyl, n-C14:1) → Phosphatidylglycerol (ditetradec-7-enoyl, n-C14:1) + Phosphate  (periplasm)
   Genes: S0363 or S1365

209. phosphatidylglycerol phosphate phosphatase (periplasm, n-C16:0) (PGPP160pp), EC 3.1.3.27
   H2O + Phosphatidylglycerophosphate (dihexadecanoyl, n-C16:0) → Phosphatidylglycerol (dihexadecanoyl, n-C16:0) + Phosphate  (periplasm)
   Genes: S0363 or S1365

210. phosphatidylglycerol phosphate phosphatase (periplasm, n-C16:1) (PGPP161pp), EC 3.1.3.27
   H2O + Phosphatidylglycerophosphate (dihexadec-9-enoyl, n-C16:1) → Phosphatidylglycerol (dihexadec-9-enoyl, n-C16:1) + Phosphate  (periplasm)
   Genes: S0363 or S1365

211. phosphatidylglycerol phosphate phosphatase (periplasm, n-C18:0) (PGPP180pp), EC 3.1.3.27
   H2O + Phosphatidylglycerophosphate (dioctadecanoyl, n-C18:0) → Phosphatidylglycerol (dioctadecanoyl, n-C18:0) + Phosphate  (periplasm)
   Genes: S0363 or S1365

212. phosphatidylglycerol phosphate phosphatase (periplasm, n-C18:1) (PGPP181pp), EC 3.1.3.27
   H2O + Phosphatidylglycerophosphate (dioctadec-11-enoyl, n-C18:1) → Phosphatidylglycerol (dioctadec-11-enoyl, n-C18:1) + Phosphate  (periplasm)
   Genes: S0363 or S1365

213. Phospholipase A1 (phosphatidylethanolamine, n-C12:0) (periplasm) (PLIPA1E120pp)
   H2O + phosphatidylethanolamine (didodecanoyl, n-C12:0) → 2-Acyl-sn-glycero-3-phosphoethanolamine (n-C12:0) + Dodecanoate (n-C12:0) + H+  (periplasm)
   Genes: S3856

214. Phospholipase A1 (phosphatidylethanolamine, n-C14:0) (periplasm) (PLIPA1E140pp)
   H2O + phosphatidylethanolamine (ditetradecanoyl, n-C14:0) → 2-Acyl-sn-glycero-3-phosphoethanolamine (n-C14:0) + H+ + tetradecanoate (n-C14:0)  (periplasm)
   Genes: S3856

215. Phospholipase A1 (phosphatidylethanolamine, n-C14:1) (periplasm) (PLIPA1E141pp)
   H2O + phosphatidylethanolamine (ditetradec-7-enoyl, n-C14:1) → 2-Acyl-sn-glycero-3-phosphoethanolamine (n-C14:1) + H+ + tetradecenoate (n-C14:1)  (periplasm)
   Genes: S3856

216. Phospholipase A1 (phosphatidylethanolamine, n-C16:0) (periplasm) (PLIPA1E160pp), EC 3.1.1.32
   H2O + phosphatidylethanolamine (dihexadecanoyl, n-C16:0) → 2-Acyl-sn-glycero-3-phosphoethanolamine (n-C16:0) + H+ + Hexadecanoate (n-C16:0)  (periplasm)
   Genes: S3856

217. Phospholipase A1 (phosphatidylethanolamine, n-C16:1) (periplasm) (PLIPA1E161pp)
   H2O + phosphatidylethanolamine (dihexadec-9enoyl, n-C16:1) → 2-Acyl-sn-glycero-3-phosphoethanolamine (n-C16:1) + H+ + Hexadecenoate (n-C16:1)  (periplasm)
   Genes: S3856

218. Phospholipase A1 (phosphatidylethanolamine, n-C18:0) (periplasm) (PLIPA1E180pp), EC 3.1.1.32
   H2O + phosphatidylethanolamine (dioctadecanoyl, n-C18:0) → 2-Acyl-sn-glycero-3-phosphoethanolamine (n-C18:0) + H+ + octadecanoate (n-C18:0)  (periplasm)
   Genes: S3856

219. Phospholipase A1 (phosphatidylethanolamine, n-C18:1) (periplasm) (PLIPA1E181pp)
   H2O + phosphatidylethanolamine (dioctadec-11-enoyl, n-C18:1) → 2-Acyl-sn-glycero-3-phosphoethanolamine (n-C18:1) + H+ + octadecenoate (n-C18:1)  (periplasm)
   Genes: S3856

220. Phospholipase A2 (phosphatidylethanolamine, n-C12:0) (periplasm) (PLIPA2E120pp)
   H2O + phosphatidylethanolamine (didodecanoyl, n-C12:0) → 1-Acyl-sn-glycero-3-phosphoethanolamine (n-C12:0) + Dodecanoate (n-C12:0) + H+  (periplasm)
   Genes: S3856

221. Phospholipase A2 (phosphatidylethanolamine, n-C14:0) (periplasm) (PLIPA2E140pp)
   H2O + phosphatidylethanolamine (ditetradecanoyl, n-C14:0) → 1-Acyl-sn-glycero-3-phosphoethanolamine (n-C14:0) + H+ + tetradecanoate (n-C14:0)  (periplasm)
   Genes: S3856

222. Phospholipase A2 (phosphatidylethanolamine, n-C14:1) (periplasm) (PLIPA2E141pp)
   H2O + phosphatidylethanolamine (ditetradec-7-enoyl, n-C14:1) → 1-Acyl-sn-glycero-3-phosphoethanolamine (n-C14:1) + H+ + tetradecenoate (n-C14:1)  (periplasm)
   Genes: S3856

223. Phospholipase A2 (phosphatidylethanolamine, n-C16:0) (periplasm) (PLIPA2E160pp)
   H2O + phosphatidylethanolamine (dihexadecanoyl, n-C16:0) → 1-Acyl-sn-glycero-3-phosphoethanolamine (n-C16:0) + H+ + Hexadecanoate (n-C16:0)  (periplasm)
   Genes: S3856

224. Phospholipase A2 (phosphatidylethanolamine, n-C16:1) (periplasm) (PLIPA2E161pp)
   H2O + phosphatidylethanolamine (dihexadec-9enoyl, n-C16:1) → 1-Acyl-sn-glycero-3-phosphoethanolamine (n-C16:1) + H+ + Hexadecenoate (n-C16:1)  (periplasm)
   Genes: S3856

225. Phospholipase A2 (phosphatidylethanolamine, n-C18:0) (periplasm) (PLIPA2E180pp)
   H2O + phosphatidylethanolamine (dioctadecanoyl, n-C18:0) → 1-Acyl-sn-glycero-3-phosphoethanolamine (n-C18:0) + H+ + octadecanoate (n-C18:0)  (periplasm)
   Genes: S3856

226. Phospholipase A2 (phosphatidylethanolamine, n-C18:1) (periplasm) (PLIPA2E181pp)
   H2O + phosphatidylethanolamine (dioctadec-11-enoyl, n-C18:1) → 1-Acyl-sn-glycero-3-phosphoethanolamine (n-C18:1) + H+ + octadecenoate (n-C18:1)  (periplasm)
   Genes: S3856